One subsystem of ReconX (opencobra/cobratoolbox), a genome-scale metabolic model of an organism or community that the file does not name: 6 reactions and 4 genes.

1. Catalase, EC 1.11.1.6
   2 hydrogen peroxide → dioxygen + 2 H2O  (mitochondrion)
   Genes: '847.1'
   Evidence: PMID 1657986, 3755525

2. Superoxide dismutase, EC 1.15.1.1
   2 H+ + 2 superoxide → dioxygen + hydrogen peroxide  (cytosol)
   Genes: '6647.1'
   Evidence: PMID 1332049, 3889846

3. Superoxide dismutase, extracellular, EC 1.15.1.1
   2 H+ + 2 superoxide → hydrogen peroxide + dioxygen  (extracellular space)
   Genes: '6649.1'
   Evidence: PMID 12126755, 3476950, 9228011

4. Superoxide dismutase, EC 1.15.1.1
   2 H+ + 2 superoxide → dioxygen + hydrogen peroxide  (mitochondrion)
   Genes: '6648.1'
   Evidence: PMID 12649272, 9376114
   Note: TV (8-15-2003)

5. Superoxide dismutase, nuclear, EC 1.15.1.1
   2 H+ + 2 superoxide → hydrogen peroxide + dioxygen  (nucleus)
   Genes: '6647.1'
   Evidence: PMID 1332049, 3889846

6. Superoxide dismutase, peroxisome, EC 1.15.1.1
   2 H+ + 2 superoxide → dioxygen + hydrogen peroxide  (peroxisome)
   Genes: '6647.1'
   Evidence: PMID 1332049, 3889846

Genes: '847.1', '6647.1', '6649.1', '6648.1'

Subsystem: ROS Detoxification